One subsystem of RA10 (SystemsBioinformatics/pub-data), a genome-scale metabolic model of Pseudomonas putida KT2440: 3 reactions and 2 genes.

reaction | equation | compartment | EC | gene rule | PMID
uroporphyrin-III (C2)-methyltransferase;uroporphyrinogen-III (C2)-methyltransferase;uroporphyrinogen-III C-methyltransferase;S-adenosyl-L-methionine:uroporphyrinogen-III C-methyltransferase | S-adenosyl-L-methionine + uroporphyrinogen-III -> S-adenosyl-L-homocysteine + precorrin-1 + H+ | system | - | PP_2090 or PP_3999 | -
S-adenosyl-L-methionine:precorrin-1 C-methyltransferase;uroporphyrinogen-III (C7)-methyltransferase;uroporphyrin-III (C7)-methyltransferase | precorrin-1 + S-adenosyl-L-methionine -> S-adenosyl-L-homocysteine + precorrin-2 | system | - | PP_2090 or PP_3999 | -
precorrin-2 dehydrogenase | precorrin-2 + NAD+ -> NADH + 2 H+ + sirohydrochlorin | system | 1.3.1.76 | PP_3999 | -

Subsystem: factor 430 biosynthesis